Alternate Carbon Metabolism in Methanosarcina acetivorans C2A
Subsystem of OptFlux repository model iMB745, a genome-scale metabolic model of Methanosarcina acetivorans C2A. It holds 19 reactions and 21 genes.
The model file names no subsystems; reactions are grouped by the subsystem or pathway that their identifiers have in BiGG, VMH, KEGG or MetaCyc, so a group may be only a fragment of its pathway.

reaction | equation | compartment | EC | gene rule | PMID
Aldehyde dehydrogenase (acetaldehyde, NAD) | acald + h2o + nad => ac + 2 h + nadh | cytoplasm | 1.2.1.3, 1.2.1.5 | MA_RS15015 [MA2860] | -
Arginine deiminase | arg-L + h2o <=> citr-L + nh4 | cytoplasm | 3.5.3.6 | MA_RS04135 [MA0792] | -
Deoxyribokinase | atp + drib => 2dr5p + adp + h | cytoplasm | 2.7.1.15 | MA_RS07130 [MA1373] | -
L-fuculose 1-phosphate aldolase | fc1p <=> dhap + lald-L | cytoplasm | 4.1.2.17 | MA_RS01405 [MA0263] | -
Alkaline phosphatase | dhap + h2o => dha + pi | cytoplasm | 3.1.3, 3.1.3.1, 3.1.3.2 | MA_RS22765 [MA4354] | -
Glycogen synthase  UDPGlc | udpg => glycogen + h + udp | cytoplasm | - | MA_RS19175 [MA3679] | -
Glucan 1 4 alpha glucosidase | glycogen + h2o => glc-D | cytoplasm | - | MA_RS06190 [MA1190] or MA_RS21140 [MA4050] | -
Glycerol dehydrogenase | glyc + nad => dha + h + nadh | cytoplasm | 1.1.1.6 | MA_RS03100 [MA0591] | -
Hexokinase (D-fructose:ATP) | atp + fru => adp + f6p + h | cytoplasm | 2.7.1.1, 2.7.1.4 | MA_RS09585 [MA1840] | -
Mannose-6-phosphate isomerase | man6p <=> f6p | cytoplasm | 5.3.1.8 | MA_RS19690 [MA3781] | -
Hydroxypyruvate reductase (NADH) | h + hpyr + nadh => glyc-R + nad | cytoplasm | 1.1.1.26, 1.1.1.29, 1.1.1.81 | MA_RS06920 [MA1334] | -
Hydroxypyruvate reductase (NADPH) | h + hpyr + nadph => glyc-R + nadp | cytoplasm | 1.1.1, 1.1.1.79, 1.1.1.81 | MA_RS06920 [MA1334] | -
Phenylacetate-CoA ligase | atp + coa + pac => amp + phaccoa + ppi | cytoplasm | 6.2.1.30 | MA_RS11640 [MA2244] or MA_RS20100 [MA3853] | -
Phosphoglycolate phosphatase | 2pglyc + h2o => glyclt + pi | cytoplasm | 3.1.3.18 | MA_RS18510 [MA3544] | -
Phosphoglucomutase | g1p <=> g6p | cytoplasm | 5.4.2.2, 5.4.2.5, 5.4.2.8 | MA_RS02360 [MA0451] or glmM [MA2665] | -
Phosphomannomutase | man6p <=> man1p | cytoplasm | 5.4.2.8 | glmM [MA0241] or glmM [MA2665] | -
Propionate kinase | adp + ppap <=> atp + ppa | cytoplasm | 2.7.2.15 | MA_RS18805 [MA3606] | -
Ribokinase | atp + rib-D => adp + h + r5p | cytoplasm | 2.7.1.15 | MA_RS07130 [MA1373] | -
UDPglucose 4-epimerase | udpg <=> udpgal | cytoplasm | 5.1.3.2 | MA_RS06165 [MA1185] or MA_RS23290 [MA4460] or MA_RS23310 [MA4464] | -

Genes: MA_RS15015, MA_RS22765, MA_RS04135, MA_RS07130, MA_RS01405, MA_RS06190, MA_RS21140, MA_RS19175, MA_RS03100, MA_RS09585, MA_RS06920, MA_RS19690, MA_RS11640, MA_RS20100, MA_RS18510, MA_RS02360, glmM, MA_RS18805, MA_RS06165, MA_RS23290, MA_RS23310